Nitrogen metabolism in Gardnerella vaginalis
Subsystem of 2702.149 (emmamglass/Gardnerella_Pangenome), a genome-scale metabolic model of Gardnerella vaginalis. It holds 3 reactions and 5 genes.
The model file names no subsystems; reactions are grouped by the subsystem or pathway that their identifiers have in BiGG, VMH, KEGG or MetaCyc, so a group may be only a fragment of its pathway.
Gene identifiers with a prefix, such as gvh:HMPREF9231_0806, appear to be sequence matches in KEGG and can belong to other species.

- Carbamate + ATP ⇌ ADP + Carbamoylphosphate in the cytosol. ATP:carbamate phosphotransferase (EC 2.7.2.2), encoded by gvh:HMPREF9231_0806 or haxi:HAALTHF_04080n or gvg:HMPREF0421_20757.
- N2 + 8 Reducedferredoxin + 16 H2O + 16 ATP ⇌ 8 Oxidizedferredoxin + H2 + 16 ADP + 16 Phosphate + 2 NH3 + 6 H+ in the cytosol. reduced ferredoxin:dinitrogen oxidoreductase (ATP-hydrolysing) (EC 1.18.6.1), encoded by cyp:PCC8801_1785.
- Nitrite + 3 NADH + 4 H+ → NH4OH + H2O + 3 NAD in the cytosol. ammonium-hydroxide:NADP+ oxidoreductase (EC 1.7.1.4), encoded by mah:MEALZ_2286.

Genes: gvh:HMPREF9231_0806, haxi:HAALTHF_04080n, gvg:HMPREF0421_20757, cyp:PCC8801_1785, mah:MEALZ_2286